Porphyrin and chlorophyll metabolism in Bacteroides rodentium
Subsystem of . (ModelSEED/MicrobiomeNotebooks), a genome-scale metabolic model of Bacteroides rodentium. It holds 27 reactions and 16 genes.
The model file names no subsystems; reactions are grouped by the subsystem or pathway that their identifiers have in BiGG, VMH, KEGG or MetaCyc, so a group may be only a fragment of its pathway.

reaction | equation | compartment | EC | gene rule | PMID
Hydroxymethylbilane hydro-lyase(cyclizing) | Hydroxymethylbilane <-> H2O + UroporphyrinogenIII | cytosol | 4.2.1.75 | JCDIFE_03935 | -
ATP:cob(I)yrinic acid-a,c-diamide Cobeta-adenosyltransferase | ATP + H+ + Cob(I)yrinate diamide -> Triphosphate + Adenosyl cobyrinate diamide | cytosol | 2.5.1.17 | JCDIFE_06015 or JCDIFE_14235 | -
ATP:cob(I)alamin Co-beta-adenosyltransferase | ATP + Cbl <-> Calomide + Triphosphate | cytosol | 2.5.1.17 | JCDIFE_06015 or JCDIFE_14235 | -
Adenosylcobalamin 5'-phosphate synthase | alpha-Ribazole + Adenosylcobinamide-GDP <-> H+ + GMP + Calomide | cytosol | 2.7.8.26 | JCDIFE_14290 | -
adenosylcobyric acid synthase (glutamine-hydrolysing) | 4 H2O + 4 ATP + 4 L-Glutamine + Adenosyl cobyrinate diamide -> 4 ADP + 4 Phosphate + 4 L-Glutamate + 4 H+ + Adenosylcobyric acid | cytosol | 6.3.5.10 | JCDIFE_14260 | -
adenosylcobyric acid:(R)-1-aminopropan-2-yl phosphate ligase | ATP + (R)-1-Aminopropan-2-yl phosphate + Adenosylcobyric acid -> ADP + Phosphate + H+ + Adenosyl cobinamide phosphate | cytosol | 6.3.1.10 | JCDIFE_14270 | -
Adenosyl cobinamide phosphate guanyltransferase | GTP + Adenosyl cobinamide phosphate -> PPi + H+ + Adenosylcobinamide-GDP | cytosol | 2.7.7.62 | JCDIFE_14300 | -
adenosylcobyric acid:(R)-1-aminopropan-2-ol ligase (ADP-forming) | ATP + 1-Aminopropan-2-ol + Adenosylcobyric acid -> ADP + Phosphate + H+ + Adenosyl cobinamide | cytosol | 6.3.1.10 | JCDIFE_14270 | -
Adenosyl cobinamide kinase | ATP + Adenosyl cobinamide -> ADP + H+ + Adenosyl cobinamide phosphate | cytosol | 2.7.1.156 | JCDIFE_14300 | -
rxn04413 | GTP + Adenosyl cobinamide -> GDP + H+ + Adenosyl cobinamide phosphate | cytosol | 2.7.1.156 | JCDIFE_14300 | -
L-threonine-O-3-phosphate carboxy-lyase | H+ + L-Threonine phosphate -> CO2 + (R)-1-Aminopropan-2-yl phosphate | cytosol | 4.1.1.81 | JCDIFE_14265 | -
ATP:cobinamide Cobeta-adenosyltransferase | ATP + H+ + Cobinamide -> Triphosphate + Adenosyl cobinamide | cytosol | 2.5.1.17 | JCDIFE_06015 or JCDIFE_14235 | -
S-Adenosyl-L-methionine:precorrin-3B C17-methyltransferase | S-Adenosyl-L-methionine + Precorrin 3B <-> S-Adenosyl-homocysteine + 2 H+ + Precorrin 4 | cytosol | 2.1.1.131 | JCDIFE_14135 | -
cobalt-precorrin-4 methyltransferase | S-Adenosyl-L-methionine + Cobalt-precorrin 4 <-> S-Adenosyl-homocysteine + H+ + Cobalt-precorrin 5 | cytosol | 2.1.1.133 | JCDIFE_14125 | -
S-adenosyl-L-methionine:precorrin-4 C11 methyltransferase | S-Adenosyl-L-methionine + Precorrin 4 <-> S-Adenosyl-homocysteine + H+ + Precorrin 5 | cytosol | 2.1.1.133 | JCDIFE_14125 | -
S-adenosyl-L-methionine:cobalt-precorrin-5B (C1)-methyltransferase | S-Adenosyl-L-methionine + Cobalt-precorrin 5B <-> S-Adenosyl-homocysteine + H+ + Cobalt-precorrin 6 | cytosol | 2.1.1.195 | JCDIFE_14120 | -
precorrin-3B C17-methyltransferase | S-Adenosyl-L-methionine + Cobalt-precorrin 3 <-> S-Adenosyl-homocysteine + Cobalt-precorrin 4 | cytosol | 2.1.1.131 | JCDIFE_14135 | -
rxn07588 | S-Adenosyl-L-methionine + Cobalt-precorrin 6B <-> S-Adenosyl-homocysteine + H+ + Cobalt-precorrin 7 | cytosol | 2.1.1.-, 2.1.1.132 | JCDIFE_14130 | -
S-adenosyl-L-methionine:cobalt-factor-II C20-methyltransferase | S-Adenosyl-L-methionine + Cobalt-precorrin 2 <-> S-Adenosyl-homocysteine + H+ + Cobalt-factor III | cytosol | 2.1.1.151 | JCDIFE_14085 | -
S-adenosyl-L-methionine:precorrin-7 C15-methyltransferase (C-12-decarboxylating) | S-Adenosyl-L-methionine + Cobalt-precorrin 7 -> CO2 + S-Adenosyl-homocysteine + Cobalt-precorrin 8 | cytosol | 2.1.1.196 | JCDIFE_14130 | -
precorrin-8X methylmutase | 2 H+ + Cobalt-precorrin 8 <-> Cobyrinate | cytosol | 5.4.1.2, 5.4.99.60 | JCDIFE_14135 | -
cobyrinate:L-glutamine amido-ligase (ADP-forming) | 2 H2O + 2 ATP + 2 L-Glutamine + Cobyrinate -> 2 ADP + 2 Phosphate + 2 L-Glutamate + 2 H+ + Cob(II)yrinate diamide | cytosol | 6.3.5.11 | JCDIFE_14220 | -
S-adenosyl-L-methionine:cobalt-precorrin-7 C5-methyltransferase | S-Adenosyl-L-methionine + Cobalt-precorrin 7 -> S-Adenosyl-homocysteine + H+ + Cobalt-precorrin 8 | cytosol | 2.1.1.289 | JCDIFE_14130 | -
precorrin-6A reductase | NADPH + H+ + Cobalt-precorrin 6 <-> NADP + Cobalt-precorrin 6B | cytosol | 1.3.1.54 | JCDIFE_14120 | -
cobalt-precorrin 5A acylhydrolase | H2O + Cobalt-precorrin 5 <-> Acetaldehyde + Cobalt-precorrin 5B | cytosol | 3.7.1.12 | JCDIFE_14125 | -
Nicotinate-nucleotide:dimethylbenzimidazole phospho-D-ribosyltransferase | Nicotinate ribonucleotide + Dimethylbenzimidazole <-> H+ + Niacin + alpha-Ribazole 5'-phosphate | cytosol | 2.4.2.21 | JCDIFE_14295 | -
alpha-ribazole 5-phosphate phosphatase | H2O + alpha-Ribazole 5'-phosphate -> Phosphate + alpha-Ribazole | cytosol | 3.1.3.73 | JCDIFE_14285 | -

Genes: JCDIFE_14125, JCDIFE_14270, JCDIFE_03935, JCDIFE_06015, JCDIFE_14235, JCDIFE_14265, JCDIFE_14300, JCDIFE_14260, JCDIFE_14135, JCDIFE_14120, JCDIFE_14285, JCDIFE_14290, JCDIFE_14220, JCDIFE_14295, JCDIFE_14130, JCDIFE_14085